One subsystem of 727.972 (emmamglass/PATHGENN), a genome-scale metabolic model of Haemophilus influenzae: 17 reactions and 10 genes.
The model file names no subsystems; reactions are grouped by the subsystem or pathway that their identifiers have in BiGG, VMH, KEGG or MetaCyc, so a group may be only a fragment of its pathway.
The model names genes by KEGG entries, such as hin:HI0988. These are probably homologs, not this organism's own genes.

- D-Citramalate <=> H2O + Citraconate in the cytosol. (R)-2-Methylmalate Hydro-Lyase (EC 4.2.1.35), encoded by hin:HI0988 or hip:CGSHiEE_07020.
- Citraconate + H2O <=> D-erythro-3-Methylmalate in the cytosol. 2-methylmaleate hydratase, encoded by hin:HI0988 or hip:CGSHiEE_07020.
- NAD + D-erythro-3-Methylmalate => NADH + CO2 + 2-Oxobutyrate in the cytosol. (2R,3S)-3-methylmalate:NAD+ oxidoreductase (EC 1.1.1.85), encoded by hin:HI0987.
- Pyruvate + H+ + 2-Oxobutyrate <=> CO2 + 2-Aceto-2-hydroxybutanoate in the cytosol. Acetolactate Synthase (EC 2.2.1.6), encoded by hin:HI1585 or haeg:NCTC8502_00320 or hin:HI1584.
- 2-Aceto-2-hydroxybutanoate <=> (R)-3-Hydroxy-3-methyl-2-oxopentanoate in the cytosol. (S)-2-Aceto-2-hydroxybutanoate:NADP+ oxidoreductase (isomerizing) (EC 1.1.1.86, 5.4.99.3), encoded by hin:HI0682.
- 2,3-Dihydroxy-3-methylvalerate + NADP <=> NADPH + H+ + (R)-3-Hydroxy-3-methyl-2-oxopentanoate in the cytosol. (R)-2,3-Dihydroxy-3-methylpentanoate:NADP+ oxidoreductase (EC 1.1.1.86), encoded by hin:HI0682.
- 3-Isopropylmalate <=> H2O + 2-Isopropylmaleate in the cytosol. Isopropylmalate Isomerase (EC 4.2.1.33), encoded by hin:HI0988 or hip:CGSHiEE_07020.
- 2-Isopropylmalate <=> 2-Isopropylmaleate + H2O in the cytosol. Isopropylmalate Isomerase (EC 4.2.1.33), encoded by hin:HI0988 or hip:CGSHiEE_07020.
- NAD + 3-Isopropylmalate <=> 2-isopropyl-3-oxosuccinate + NADH + H+ in the cytosol. (2R,3S)-3-isopropylmalate:NAD+ oxidoreductase (EC 1.1.1.85), encoded by hin:HI0987.
- NADP + 2,3-Dihydroxy-isovalerate <=> NADPH + H+ + 2-Oxo-3-hydroxyisovalerate in the cytosol. (R)-2,3-Dihydroxy-3-methylbutanoate:NADP+ oxidoreductase (EC 1.1.1.86), encoded by hin:HI0682.
- (2S)-2-hydroxy-2-methyl-3-oxobutanoate <=> 2-Oxo-3-hydroxyisovalerate in the cytosol. (S)-2-Acetolactate methylmutase (EC 1.1.1.86, 5.4.99.3), encoded by hin:HI0682.
- 2 Pyruvate + H+ => CO2 + (2S)-2-hydroxy-2-methyl-3-oxobutanoate in the cytosol. (S)-2-acetolactate pyruvate-lyase (carboxylating) (EC 2.2.1.6, 4.1.3.18), encoded by hin:HI1585 or haeg:NCTC8502_00320 or hin:HI1584.
- (2S)-2-hydroxy-2-methyl-3-oxobutanoate + NADPH + H+ <=> (2R)-2,3-dihydroxy-3-methylbutanoate + NADP in the cytosol. (R)-2,3-Dihydroxy-3-methylbutanoate:NADP+ oxidoreductase (isomerizing) (EC 1.1.1.86), encoded by hin:HI0682.
- (2R)-2,3-dihydroxy-3-methylbutanoate => H2O + 3-Methyl-2-oxobutanoate in the cytosol. (R)-2,3-Dihydroxy-3-methylbutanoate hydro-lyase (EC 4.2.1.9), encoded by hit:NTHI0895.
- 3-Methyl-2-oxobutanoate + H2O + Acetyl-CoA => CoA + H+ + 2-Isopropylmalate in the cytosol. 2-Isopropylmalate Synthase (EC 2.3.3.13, 4.1.3.12), encoded by hic:NTHIC486_01781.
- L-Valine + Pyruvate <=> L-Alanine + 3-Methyl-2-oxobutanoate in the cytosol. Valine--Pyruvate Aminotransferase (EC 2.6.1.66), encoded by hiz:R2866_0294.
- 2,3-Dihydroxy-3-methylvalerate => H2O + 3MOP in the cytosol. Dihydroxy-Acid Dehydratase (EC 4.2.1.9), encoded by hit:NTHI0895.

Genes: hin:HI0988, hip:CGSHiEE_07020, hic:NTHIC486_01781, hin:HI0987, hin:HI0682, hin:HI1585, haeg:NCTC8502_00320, hin:HI1584, hiz:R2866_0294, hit:NTHI0895

Subsystem: Valine, leucine and isoleucine biosynthesis